L-histidine degradation V in an organism or community that the file does not name
Subsystem of B_producta (DriesClose/Validation-PaRMMoSaHN), a genome-scale metabolic model of an organism or community that the file does not name. It holds 3 reactions and 4 genes.

1. L-Phenylalanine:2-oxoglutarate aminotransferase (rxn00493_c0), EC 2.6.1.1, 2.6.1.57, 2.6.1.27
   2-Oxoglutarate + L-Phenylalanine <-> L-Glutamate + Phenylpyruvate  (cytosol)
   Genes: OCPOBL_02380 or OCPOBL_04985

2. (S)-Lactate:NAD+ oxidoreductase (rxn00499_c0), EC 1.1.1.27
   NAD + L-Lactate <-> H+ + Pyruvate + NADH  (cytosol)
   Genes: OCPOBL_23120 or OCPOBL_24750

3. 3-Mercaptolactate:NAD+ oxidoreductase (rxn02228_c0), EC 1.1.1.27
   NAD + 3-Mercaptolactate <-> H+ + NADH + Mercaptopyruvate  (cytosol)
   Genes: OCPOBL_23120 or OCPOBL_24750

Genes: OCPOBL_02380, OCPOBL_04985, OCPOBL_23120, OCPOBL_24750